One subsystem of EMBL GEMs Alistipes indistinctus YIT 12060, a genome-scale metabolic model of Alistipes indistinctus YIT 12060: 4 reactions and 5 genes.
The model file names no subsystems; reactions are grouped by the subsystem or pathway that their identifiers have in BiGG, VMH, KEGG or MetaCyc, so a group may be only a fragment of its pathway.

- L-Malate + NADP+ → CO2 + NADPH + Pyruvate in the cytosol. Malic enzyme (NADP) (EC 1.1.1.40), encoded by WP_009133988.1.
- H2O + Diphosphate → H+ + 2 Phosphate in the cytosol. Inorganic diphosphatase (EC 3.6.1.1), encoded by surE or NQ495_RS03865 or mazG.
- H2O + Inorganic triphosphate → H+ + Phosphate + Diphosphate in the cytosol. Inorganic triphosphatase (EC 3.6.1.25), encoded by surE or NQ495_RS03865.
- ATP + Oxaloacetate → ADP + CO2 + Phosphoenolpyruvate in the cytosol. Phosphoenolpyruvate carboxykinase (EC 4.1.1.49), encoded by pckA.

Subsystem: Anaplerotic Reactions